One subsystem of Path2Models BMID000000141429, a genome-scale metabolic model of Lactobacillus reuteri (strain DSM 20016): 5 reactions and 5 genes.
The model assigns no subsystems; reactions are grouped by the KEGG pathway of their KEGG reaction, so a group may be only a fragment of its pathway. Arrows are two-way because the pipeline did not curate directions.

1. R07765, EC 1.3.1.93
   H(+) + NADH(2-) + (2E)-Octadecenoyl-[acp] <-> Octadecanoyl-[acyl-carrier protein] + NAD(+)  (intracellular)
   Genes: Lreu_0981
   KEGG R07765

2. R07764, EC 4.2.1.134
   H2O + (2E)-Octadecenoyl-[acp] <-> 3-Hydroxyoctadecanoyl-[acp]  (intracellular)
   Genes: Lreu_0985 or Lreu_0993
   KEGG R07764

3. R07763, EC 1.1.1.100
   H(+) + 3-Oxostearoyl-[acp] + NADPH <-> 3-Hydroxyoctadecanoyl-[acp] + NADP(+)  (intracellular)
   Genes: Lreu_0988
   KEGG R07763

4. R07759, EC 1.1.1.-, 1.1.1.211, 1.1.1.330
   H(+) + 3-oxooctadecanoyl-CoA(4-) + NADPH <-> 3-hydroxyoctadecanoyl-CoA(4-) + NADP(+)  (intracellular)
   Genes: Lreu_0988
   KEGG R07759

5. R07762, EC 2.3.1.179, 2.3.1.199, 2.3.1.41
   CO(2) + 3-Oxostearoyl-[acp] + holo-[acyl-carrier protein] <-> carboxyacetyl-[acyl-carrier protein] + palmitoyl-[acyl-carrier protein]  (intracellular)
   Genes: Lreu_0987
   KEGG R07762

Genes: Lreu_0981, Lreu_0985, Lreu_0993, Lreu_0987, Lreu_0988

Subsystem: Biosynthesis of unsaturated fatty acids